Model Exported from COBRA Toolbox (emilpaulitz/PCM), a genome-scale metabolic model of Arabidopsis thaliana: subsystems with one or two reactions (part 2 of 2)

MetaCyc:4-aminobenzoate biosynthesis I
1. chorismate:L-glutamine aminotransferase; 2.6.1.85
   Glutamine + H+, proton + Chorismate => Glutamate + 4-Amino-4-deoxychorismate  (chloroplast)
2. 4-amino-4-deoxychorismate pyruvate-lyase; 4.1.3.38
   4-Amino-4-deoxychorismate => Pyruvate + H+, proton + 4-Aminobenzoate; p-ABA  (chloroplast)
   Genes: (AT1G24807 [At1g24807] and ASA2 [At2g29690] and AT3G55870 [At3g55870] and lcl_NC_045147.1_prot_XP_031496909.1_1362) or (AT1G24909 [At1g24909] and ASA2 [At2g29690] and AT3G55870 [At3g55870] and lcl_NC_045147.1_prot_XP_031496909.1_1362) or (ASB1 [At1g25220] and ASA2 [At2g29690] and AT3G55870 [At3g55870] and lcl_NC_045147.1_prot_XP_031496909.1_1362) or (AT1G24807 [At1g24807] and ASA2 [At2g29690] and ASA1 [At5g05730] and lcl_NC_045147.1_prot_XP_031496909.1_1362) or (AT1G24909 [At1g24909] and ASA2 [At2g29690] and ASA1 [At5g05730] and lcl_NC_045147.1_prot_XP_031496909.1_1362) or (ASB1 [At1g25220] and ASA2 [At2g29690] and ASA1 [At5g05730] and lcl_NC_045147.1_prot_XP_031496909.1_1362)

MetaCyc:tetrahydrofolate biosynthesis II
1. chorismate:L-glutamine aminotransferase; 2.6.1.85
   Glutamine + H+, proton + Chorismate => Glutamate + 4-Amino-4-deoxychorismate  (chloroplast)
2. 4-amino-4-deoxychorismate pyruvate-lyase; 4.1.3.38
   4-Amino-4-deoxychorismate => Pyruvate + H+, proton + 4-Aminobenzoate; p-ABA  (chloroplast)
   Genes: (AT1G24807 [At1g24807] and ASA2 [At2g29690] and AT3G55870 [At3g55870] and lcl_NC_045147.1_prot_XP_031496909.1_1362) or (AT1G24909 [At1g24909] and ASA2 [At2g29690] and AT3G55870 [At3g55870] and lcl_NC_045147.1_prot_XP_031496909.1_1362) or (ASB1 [At1g25220] and ASA2 [At2g29690] and AT3G55870 [At3g55870] and lcl_NC_045147.1_prot_XP_031496909.1_1362) or (AT1G24807 [At1g24807] and ASA2 [At2g29690] and ASA1 [At5g05730] and lcl_NC_045147.1_prot_XP_031496909.1_1362) or (AT1G24909 [At1g24909] and ASA2 [At2g29690] and ASA1 [At5g05730] and lcl_NC_045147.1_prot_XP_031496909.1_1362) or (ASB1 [At1g25220] and ASA2 [At2g29690] and ASA1 [At5g05730] and lcl_NC_045147.1_prot_XP_031496909.1_1362)

MetaCyc:trans-zeatin biosynthesis
1. 2-isopentenyl-diphosphate:AMP delta2-isopentenyltransferase, EC 2.5.1.27
   Adenosine 5-monophosphate + 2 H+, proton + Dimethylallyl_diphosphate => Diphosphate, Pyrophosphate + N6-Prenyladenosine 5'-phosphate  (chloroplast)

MetaCyc:adenine and adenosine salvage II
1. AMP:diphosphate phospho-D-ribosyltransferase, EC 2.4.2.7
   Diphosphate, Pyrophosphate + Adenosine 5-monophosphate <=> 5-Phosphoribosyl 1-pyrophosphate + Adenine  (chloroplast)
   Genes: APT1 [At1g27450]

MetaCyc:S-methyl-5-thio-alpha-D-ribose 1-phosphate degradation I
1. 2-oxoglutaramate amidohydrolase, EC 3.5.1.111, 3.5.1.3
   H2O, water + 2-Oxoglutaramate => Ammonia + alpha-Ketoglutarate, 2-Oxoglutarate + H+, proton  (chloroplast)
   Genes: AT5G12040 [At5g12040]
   Note: Imported from aragem model, gpr from Uniprot

MetaCyc:3-(4-hydroxyphenyl)pyruvate biosynthesis
1. L-tyrosine:2-oxoglutarate aminotransferase, EC 2.6.1.1, 2.6.1.9
   alpha-Ketoglutarate, 2-Oxoglutarate + H+, proton + L-Tyrosine <=> Glutamate + 3-(4-Hydroxyphenyl)pyruvate  (chloroplast)
   Genes: ASP5 [AT4G31990] or ASP3 [AT5G11520] or HISN6B [AT1G71920] or HPA1 [AT5G10330] or AAT [AT2G22250]

MetaCyc:L-tyrosine degradation I
1. L-tyrosine:2-oxoglutarate aminotransferase, EC 2.6.1.1, 2.6.1.9
   alpha-Ketoglutarate, 2-Oxoglutarate + H+, proton + L-Tyrosine <=> Glutamate + 3-(4-Hydroxyphenyl)pyruvate  (chloroplast)
   Genes: ASP5 [AT4G31990] or ASP3 [AT5G11520] or HISN6B [AT1G71920] or HPA1 [AT5G10330] or AAT [AT2G22250]
2. 4-hydroxyphenylpyruvate:oxygen oxidoreductase (hydroxylating,decarboxylating); 1.13.11.27
   O2, oxygen + 3-(4-Hydroxyphenyl)pyruvate => CO2, carbon dioxide + Homogentisate  (chloroplast)
   Genes: PDS1 [AT1G06570]

MetaCyc:gamma-glutamyl cycle
1. L-cysteinylglycine dipeptidase, EC 3.4.11.1, 3.4.11.2, 3.4.11.23, 3.4.13.-
   H2O, water + Cys-Gly => Glycine + Cysteine  (chloroplast)
   Genes: AT4G30910 [At4g30910] or LAP2 [At4g30920]
   Note: Imported from aragem model, gpr from Uniprot

MetaCyc:glutathione degradation
1. L-cysteinylglycine dipeptidase, EC 3.4.11.1, 3.4.11.2, 3.4.11.23, 3.4.13.-
   H2O, water + Cys-Gly => Glycine + Cysteine  (chloroplast)
   Genes: AT4G30910 [At4g30910] or LAP2 [At4g30920]
   Note: Imported from aragem model, gpr from Uniprot

MetaCyc:pyrimidine salvage pathway
1. GTP:uridine 5'-phosphotransferase, EC 2.7.1.48
   Guanosine triphosphate + Uridine => Guanosine diphosphate + H+, proton + Uridine 5-phosphate  (chloroplast)
   Genes: UKL2 [At3g27190] or UK/UPRT1 [At5g40870]
   Note: Imported from aragem model, gpr from Uniprot
2. UMP:diphosphate phospho-alpha-D-ribosyltransferase, EC 2.4.2.9
   Diphosphate, Pyrophosphate + Uridine 5-phosphate <=> Uracil + 5-Phosphoribosyl 1-pyrophosphate  (chloroplast)
   Genes: UPP [At3g53900]

MetaCyc:myo-inositol biosynthesis
1. 1D-myo-inositol-3-phosphate lyase (isomerizing), EC 5.5.1.4
   D-Glucose 6-phosphate => 1D-myo-Inositol 3-phosphate  (chloroplast)
2. 1D-myo-inositol 3-phosphate phosphohydrolase, EC 3.1.3.25
   H2O, water + 1D-myo-Inositol 3-phosphate => Orthophosphate + 2 H+, proton + myo-Inositol  (chloroplast)
   Genes: IMPL1 [At1g31190] or IMPL2 [At4g39120]
   Note: Imported from aragem model, gpr from Uniprot

MetaCyc:guanosine deoxyribonucleotides de novo biosynthesis I
1. ATP:dGDP phosphotransferase, EC 2.7.4.6
   Adenosine 5-triphosphate + H+, proton + dGDP => Adenosine 5-diphosphate + dGTP  (chloroplast)
   Genes: NDPK3 [At4g11010] or NDPK2 [At5g63310] or AT4G23900 [At4g23900]

MetaCyc:methylglyoxal degradation I
1. (R)-S-Lactoylglutathione methylglyoxal-lyase (isomerizing), EC 4.4.1.5
   (R)-S-Lactoylglutathione <=> Glutathione + H+, proton + Methylglyoxal  (chloroplast)
   Genes: AT1G67280 [At1g67280]

MetaCyc:methylglyoxal degradation VIII
1. (R)-S-Lactoylglutathione methylglyoxal-lyase (isomerizing), EC 4.4.1.5
   (R)-S-Lactoylglutathione <=> Glutathione + H+, proton + Methylglyoxal  (chloroplast)
   Genes: AT1G67280 [At1g67280]

MetaCyc:glycine betaine biosynthesis III (plants)
1. p-cumic alcohol:NAD+ oxidoreductase, EC 1.2.1.8
   H2O, water + Nicotinamide adenine dinucleotide + Betaine aldehyde <=> Nicotinamide adenine dinucleotide - reduced + 2 H+, proton + Betaine  (chloroplast)
   Genes: ALDH10A8 [At1g74920]
   Note: Imported from aragem model, gpr from Uniprot

MetaCyc:hydroxymethylpyrimidine salvage
1. ATP:4-amino-5-hydroxymethyl-2-methylpyrimidine 5-phosphotransferase, EC 2.7.1.49
   Adenosine 5-triphosphate + H+, proton + 4-Amino-5-hydroxymethyl-2-methylpyrimidine => Adenosine 5-diphosphate + 4-Amino-2-methyl-5-(phosphooxymethyl)pyrimidine  (chloroplast)
   Genes: TH1 [At1g22940]
   Note: Imported from aragem model, gpr from Uniprot
2. ATP:4-amino-2-methyl-5-phosphomethylpyrimidine phosphotransferase, EC 2.7.4.7
   Adenosine 5-triphosphate + 4-Amino-2-methyl-5-(phosphooxymethyl)pyrimidine => Adenosine 5-diphosphate + 2 H+, proton + 4-Amino-5-hydroxymethyl-2-methylpyrimidine diphosphate  (chloroplast)
   Genes: A0A0B2SKQ5
   Note: Imported from aragem model, gpr from Uniprot

MetaCyc:4-amino-2-methyl-5-diphosphomethylpyrimidine biosynthesis I
1. 5-amino-1-(5-phospho-D-ribosyl)imidazole formate-lyase (decarboxylating, 4-amino-2-methyl-5-phosphomethylpyrimidine-forming), EC 4.1.99.17
   S-Adenosylmethionine + 5-Aminoimidazole ribonucleotide <=> Formate + L-Methionine + H+, proton + 5'-Deoxyadenosine + 4-Amino-2-methyl-5-(phosphooxymethyl)pyrimidine + CO  (chloroplast)
   Genes: THIC [At2g29630]
2. ATP:4-amino-2-methyl-5-phosphomethylpyrimidine phosphotransferase, EC 2.7.4.7
   Adenosine 5-triphosphate + 4-Amino-2-methyl-5-(phosphooxymethyl)pyrimidine => Adenosine 5-diphosphate + 2 H+, proton + 4-Amino-5-hydroxymethyl-2-methylpyrimidine diphosphate  (chloroplast)
   Genes: A0A0B2SKQ5
   Note: Imported from aragem model, gpr from Uniprot

MetaCyc:selenate reduction
1. ATP:selenate adenylyltransferase, EC 2.7.7.4
   Adenosine 5-triphosphate + H+, proton + Selenate => Diphosphate, Pyrophosphate + Adenylyl selenate  (chloroplast)
   Genes: APS3 [At4g14680] or APS4 [At5g43780] or APS1 [At3g22890] or APS2 [At1g19920]
   Note: Imported from aragem model, gpr from Uniprot

Carotenoid biosynthesis
1. 7,9,7',9'-tetracis-lycopene cis-trans-isomerase, EC 5.2.1.13
   7,9,7',9'-tetracis-Lycopene => Lycopene  (chloroplast)
   Genes: CRTISO [At1g06820]
   Note: Imported from aragem model, gpr from Uniprot

MetaCyc:trans-lycopene biosynthesis II (oxygenic phototrophs and green sulfur bacteria)
1. 7,9,7',9'-tetracis-lycopene cis-trans-isomerase, EC 5.2.1.13
   7,9,7',9'-tetracis-Lycopene => Lycopene  (chloroplast)
   Genes: CRTISO [At1g06820]
   Note: Imported from aragem model, gpr from Uniprot
2. 9,15,9'-tricis-zeta-carotene cis-trans-isomerase, EC 5.2.1.12
   9,15,9'-tricis-zeta-Carotene <=> 9,9'-dicis-zeta-Carotene  (chloroplast)
   Genes: Z-ISO [At1g10830]

MetaCyc:nonaprenyl diphosphate biosynthesis I
1. geranyl-diphosphate:isopentenyl-diphosphate transtransferase (adding 7 isopentenyl units), EC 2.5.1.84
   3 H+, proton + 7 [PR0101] Isopentenyl_diphosphate + Geranyl_diphosphate => 7 Diphosphate, Pyrophosphate + all-trans-Nonaprenyl diphosphate  (chloroplast)
   Genes: Os05g0582300 or Os12g0271700
   Note: Imported from aragem model, gpr from Uniprot

MetaCyc:nonaprenyl diphosphate biosynthesis II
1. geranylgeranyl-diphosphate:isopentenyl-diphosphate transtransferase (adding 5 isopentenyl units; 2.5.1.85
   3 H+, proton + 5 [PR0101] Isopentenyl_diphosphate + Geranylgeranyl_diphosphate => 5 Diphosphate, Pyrophosphate + all-trans-Nonaprenyl diphosphate  (chloroplast)
   Genes: SPS2 [AT1G17050] or SPS1 [AT1G78510]

MetaCyc:L-arginine degradation I (arginase pathway)
1. L-arginine amidinohydrolase, EC 3.5.3.1
   H2O, water + L-Arginine <=> L-Ornithine + Urea  (chloroplast)
   Genes: ARGAH2 [At4g08870]
   Note: Imported from aragem model, gpr from Uniprot
2. L-ornithine:2-oxo-acid aminotransferase, EC 2.6.1.13
   alpha-Ketoglutarate, 2-Oxoglutarate + L-Ornithine + H+, proton <=> Glutamate + L-glutamic  (chloroplast)
   Genes: GRMZM2G119583_T02.CDS or GRMZM2G119583_T01.CDS or GRMZM2G005973_T01.CDS
   Note: Evidence and GPR from Uniprot or BRENDA

MetaCyc:putrescine biosynthesis III
1. L-arginine amidinohydrolase, EC 3.5.3.1
   H2O, water + L-Arginine <=> L-Ornithine + Urea  (chloroplast)
   Genes: ARGAH2 [At4g08870]
   Note: Imported from aragem model, gpr from Uniprot

MetaCyc:salicylate biosynthesis I
1. chorismate hydroxymutase, EC 5.4.4.2
   2 H+, proton + Chorismate <=> Isochorismate  (chloroplast)
   Genes: ICS2 [At1g18870] or EDS16 [At1g74710]

MetaCyc:salicylate biosynthesis II
1. chorismate hydroxymutase, EC 5.4.4.2
   2 H+, proton + Chorismate <=> Isochorismate  (chloroplast)
   Genes: ICS2 [At1g18870] or EDS16 [At1g74710]

Salicylic acid biosynthesis
1. chorismate hydroxymutase, EC 5.4.4.2
   2 H+, proton + Chorismate <=> Isochorismate  (chloroplast)
   Genes: ICS2 [At1g18870] or EDS16 [At1g74710]
2. Isochorismate transporter, precursor for SA production
   Isochorismate [chloroplast] => Isochorismate [cytosol]

MetaCyc:trehalose biosynthesis I
1. UDP-glucose:D-glucose-6-phosphate 1-alpha-D-glucosyltransferase, EC 2.4.1.15
   UDP-Glucose + D-Glucose 6-phosphate => Uridine diphosphate + H+, proton + alpha,alpha'-Trehalose 6-phosphate  (chloroplast)
   Genes: Potri.001G139500 or Potri.006G175500 or Potri.015G074000 or Potri.010G104500 or Potri.018G097700 or Potri.008G136500 or Potri.012G078500 or Potri.011G070900 or Potri.003G094500 or Potri.004G061500 or Potri.001G383600 or Potri.011G103900 or Potri.004G064600
   Note: Evidence and GPR from Uniprot or BRENDA
2. trehalose-6-phosphate phosphohydrolase, EC 3.1.3.12
   H2O, water + alpha,alpha'-Trehalose 6-phosphate => Orthophosphate + 2 H+, proton + alpha,alpha-Trehalose  (chloroplast)
   Genes: A0AAN7RLJ0
   Note: Imported from aragem model, gpr from Uniprot

MetaCyc:pyrimidine nucleobases salvage I
1. UMP:diphosphate phospho-alpha-D-ribosyltransferase, EC 2.4.2.9
   Diphosphate, Pyrophosphate + Uridine 5-phosphate <=> Uracil + 5-Phosphoribosyl 1-pyrophosphate  (chloroplast)
   Genes: UPP [At3g53900]

MetaCyc:putrescine biosynthesis I
1. L-arginine carboxy-lyase (agmatine-forming), EC 4.1.1.19
   L-Arginine => CO2, carbon dioxide + Agmatine  (chloroplast)
   Genes: ADC2 [At4g34710] or ADC1 [At2g16500]
   Note: Imported from aragem model, gpr from Uniprot
2. agmatine amidinohydrolase, EC 3.5.3.11
   H2O, water + Agmatine => Urea + Putrescine  (chloroplast)
   Genes: ARGAH2 [At4g08870]
   Note: Imported from aragem model, gpr from Uniprot

MetaCyc:putrescine biosynthesis II
1. L-arginine carboxy-lyase (agmatine-forming), EC 4.1.1.19
   L-Arginine => CO2, carbon dioxide + Agmatine  (chloroplast)
   Genes: ADC2 [At4g34710] or ADC1 [At2g16500]
   Note: Imported from aragem model, gpr from Uniprot

MetaCyc:homocysteine and cysteine interconversion
1. O-succinyl-L-homoserine succinate-lyase (adding cysteine), EC 2.5.1.48
   Cysteine + O-Succinyl-L-homoserine <=> Cystathionine + Succinate  (chloroplast)
   Note: Imported from aragem model, gpr from Uniprot
2. L-serine hydro-lyase (adding homocysteine; L-cystathionine-forming), EC 4.2.1.22
   Serine + Homocysteine <=> H2O, water + Cystathionine  (chloroplast)
   Genes: GRMZM2G569855_T02.CDS or GRMZM2G155323_T02.CDS or GRMZM2G082185_T01.CDS or GRMZM2G569855_T01.CDS or GRMZM2G155323_T01.CDS
   Note: Evidence and GPR from Uniprot or BRENDA

MetaCyc:acetyl-CoA biosynthesis from citrate
1. acetyl-CoA:oxaloacetate C-acetyltransferase [(pro-S)-carboxymethyl-forming, ADP-phosphorylating], EC 2.3.3.8
   Adenosine 5-triphosphate + Coenzyme A + Citrate => Adenosine 5-diphosphate + Orthophosphate + [FA0705] CoA 2:0 [Acetyl coenzyme A] + Oxaloacetate  (chloroplast)
   Note: Imported from aragem model, gpr from Uniprot

MetaCyc:sulfite oxidation IV (sulfite oxidase)
1. sulfite:oxygen oxidoreductase, EC 1.8.3.1
   H2O, water + O2, oxygen + Sulfite => Hydrogen peroxide + Sulfate  (chloroplast)
   Note: Imported from aragem model, gpr from Uniprot

MetaCyc:1D-myo-inositol hexakisphosphate biosynthesis III (Spirodela polyrrhiza)
1. 1D-myo-inositol-3-phosphate lyase (isomerizing), EC 5.5.1.4
   D-Glucose 6-phosphate => 1D-myo-Inositol 3-phosphate  (chloroplast)
2. ATP:1D-myo-inositol 3-phosphotransferase;, EC 2.7.1.64
   Adenosine 5-triphosphate + H+, proton + myo-Inositol => Adenosine 5-diphosphate + 1D-myo-Inositol 3-phosphate  (chloroplast)
   Genes: unknown gene
   Note: Evidence and GPR from Uniprot or BRENDA

MetaCyc:pyrimidine deoxyribonucleosides salvage
1. deoxycytidine aminohydrolase, EC 3.5.4.5
   H2O, water + H+, proton + Deoxycytidine => Ammonia + Deoxyuridine  (chloroplast)
   Genes: Potri.006G150600 or Potri.018G066400
   Note: Evidence and GPR from Uniprot or BRENDA
2. ATP:deoxyuridine 5'-phosphotransferase, EC 2.7.1.145, 2.7.1.21
   Adenosine 5-triphosphate + H+, proton + Deoxyuridine => Adenosine 5-diphosphate + dUMP  (chloroplast)
   Note: Imported from aragem model, gpr from Uniprot

Benzoate degradation
1. acetaldehyde:NAD+ oxidoreductase (CoA-acetylating), EC 1.2.1.10
   Nicotinamide adenine dinucleotide + Coenzyme A + Acetaldehyde <=> Nicotinamide adenine dinucleotide - reduced + [FA0705] CoA 2:0 [Acetyl coenzyme A] + H+, proton  (chloroplast)
   Note: Imported from aragem model, gpr from Uniprot

Degradation of aromatic compounds
1. acetaldehyde:NAD+ oxidoreductase (CoA-acetylating), EC 1.2.1.10
   Nicotinamide adenine dinucleotide + Coenzyme A + Acetaldehyde <=> Nicotinamide adenine dinucleotide - reduced + [FA0705] CoA 2:0 [Acetyl coenzyme A] + H+, proton  (chloroplast)
   Note: Imported from aragem model, gpr from Uniprot

Dioxin degradation
1. acetaldehyde:NAD+ oxidoreductase (CoA-acetylating), EC 1.2.1.10
   Nicotinamide adenine dinucleotide + Coenzyme A + Acetaldehyde <=> Nicotinamide adenine dinucleotide - reduced + [FA0705] CoA 2:0 [Acetyl coenzyme A] + H+, proton  (chloroplast)
   Note: Imported from aragem model, gpr from Uniprot

Xylene degradation
1. acetaldehyde:NAD+ oxidoreductase (CoA-acetylating), EC 1.2.1.10
   Nicotinamide adenine dinucleotide + Coenzyme A + Acetaldehyde <=> Nicotinamide adenine dinucleotide - reduced + [FA0705] CoA 2:0 [Acetyl coenzyme A] + H+, proton  (chloroplast)
   Note: Imported from aragem model, gpr from Uniprot

Ascorbate and aldarate metabolism
1. glutathione:dehydroascorbate oxidoreductase, EC 1.8.5.1
   2 Glutathione + Dehydroascorbate => Ascorbate + Glutathione disulfide  (chloroplast)
   Genes: DHAR3 [At5g16710]
   Note: Imported from aragem model, gpr from Uniprot
2. L-ascorbate:oxygen oxidoreductase, EC 1.10.3.3
   O2, oxygen + 2 Ascorbate => 2 H2O, water + 2 Dehydroascorbate  (chloroplast)
   Note: Imported from aragem model, gpr from Uniprot

MetaCyc:L-glutamate degradation I
1. L-glutamate:NAD+ oxidoreductase (deaminating), EC 1.4.1.14, 1.4.1.2, 1.4.1.3
   H2O, water + Nicotinamide adenine dinucleotide + Glutamate <=> Nicotinamide adenine dinucleotide - reduced + Ammonia + alpha-Ketoglutarate, 2-Oxoglutarate + H+, proton  (chloroplast)
   Genes: GLT1 [At5g53460]
   Note: Imported from aragem model, gpr from Uniprot

MetaCyc:phytochromobilin biosynthesis
1. protoheme,reduced ferredoxin:oxygen oxidoreductase (alpha-methene-oxidizing, hydroxylating), EC 1.14.15.20
   3 O2, oxygen + 8 H+, proton + 6 Reduced ferredoxin + Heme => 3 H2O, water + 6 Oxidized ferredoxin + Fe2+ + CO + Biliverdin  (chloroplast)
   Genes: A0ABD1G529 or A0ABD1G539 or A0ABD1G567
   Note: Imported from aragem model, gpr from Uniprot
2. (3Z)-phytochromobilin:ferredoxin oxidoreductase, EC 1.3.7.4
   4 H+, proton + 2 Reduced ferredoxin + Biliverdin => 2 Oxidized ferredoxin + (3Z)-Phytochromobilin  (chloroplast)
   Genes: HY2 [At3g09150]
   Note: Evidence and GPR from Uniprot or BRENDA

Tryptophan metabolism
1. acetyl-CoA:aralkylamine N-acetyltransferase, EC 2.3.1.87
   [FA0705] CoA 2:0 [Acetyl coenzyme A] + Serotonin => Coenzyme A + N-Acetylserotonin  (chloroplast)
   Genes: NSI [At1g32070] or AT1G26220 [At1g26220]
   Note: Imported from aragem model, gpr from Uniprot

MetaCyc:monoterpene biosynthesis
1. geranyl-diphosphate diphosphate-lyase [cyclizing; (4S)-limonene-forming], EC 4.2.3.16
   Geranyl_diphosphate => Diphosphate, Pyrophosphate + (S)-Limonene  (chloroplast)
   Genes: A0A1D6LTV0
   Note: Imported from aragem model, gpr from Uniprot

Monoterpenoid biosynthesis
1. geranyl-diphosphate diphosphate-lyase [cyclizing; (4S)-limonene-forming], EC 4.2.3.16
   Geranyl_diphosphate => Diphosphate, Pyrophosphate + (S)-Limonene  (chloroplast)
   Genes: A0A1D6LTV0
   Note: Imported from aragem model, gpr from Uniprot
2. geranyl-diphosphate diphosphate-lyase [(3S)-linalool-forming], EC 4.2.3.25
   H2O, water + Geranyl_diphosphate => Diphosphate, Pyrophosphate + (+)-Linalool  (chloroplast)
   Genes: TPS14 [At1g61680]
   Note: Evidence and GPR from Uniprot or BRENDA

MetaCyc:ent-kaurene biosynthesis I
1. ent-copalyl-diphosphate diphosphate-lyase, EC 4.2.3.19
   ent-Copalyl diphosphate => Diphosphate, Pyrophosphate + 3 H+, proton + ent-Kaurene  (chloroplast)
   Genes: GA2 [At1g79460]
   Note: Imported from aragem model, gpr from Uniprot
2. ent-copalyl-diphosphate lyase, EC 5.5.1.13
   3 H+, proton + Geranylgeranyl_diphosphate => ent-Copalyl diphosphate  (chloroplast)
   Genes: GA1 [At4g02780]
   Note: Imported from aragem model, gpr from Uniprot

MetaCyc:D-serine degradation
1. R11100, EC 4.1.99.1, 4.1.99.2, 4.3.1.17, 4.3.3.8
   Dehydroalanine => 2-Iminopropanoate  (chloroplast)
   Genes: P25306
   Note: Evidence and GPR from Uniprot or BRENDA
2. 2-iminopropanoate aminohydrolase, EC 3.5.99.10, 4.1.99.1, 4.1.99.2, 4.3.1.17
   H2O, water + 2-Iminopropanoate => Ammonia + Pyruvate  (chloroplast)
   Genes: P25306
   Note: Evidence and GPR from Uniprot or BRENDA

MetaCyc:NADH repair (eukaryotes)
1. (6S)-6beta-hydroxy-1,4,5,6-tetrahydronicotinamide-adenine dinucleotide hydro-lyase (ATP-hydrolysing, NADH-forming), EC 4.2.1.93
   Adenosine 5-triphosphate + (6S)-6beta-Hydroxy-1,4,5,6-tetrahydronicotinamide-adenine dinucleotide => Nicotinamide adenine dinucleotide - reduced + Adenosine 5-diphosphate + Orthophosphate + 3 H+, proton  (chloroplast)
   Genes: AT5G19150 [At5g19150]
   Note: Evidence and GPR from Uniprot or BRENDA

MetaCyc:NADPH repair (eukaryotes)
1. (6S)-6beta-hydroxy-1,4,5,6-tetrahydronicotinamide-adenine-dinucleotide-phosphate hydro-lyase (ATP-hydrolysing; NADPH-forming), EC 4.2.1.93
   Adenosine 5-triphosphate + (6S)-6beta-Hydroxy-1,4,5,6-tetrahydronicotinamide-adenine dinucleotide phosphate => Nicotinamide adenine dinucleotide phosphate - reduced + Adenosine 5-diphosphate + Orthophosphate + H+, proton  (chloroplast)
   Genes: AT5G19150 [At5g19150]
   Note: Evidence and GPR from Uniprot or BRENDA

MetaCyc:L-methionine degradation I (to L-homocysteine)
1. ATP:L-methionine S-adenosyltransferase, EC 2.5.1.6
   H2O, water + Adenosine 5-triphosphate + L-Methionine => Orthophosphate + Diphosphate, Pyrophosphate + S-Adenosylmethionine  (chloroplast)
   Genes: GRMZM2G120302_T02.CDS or GRMZM2G120302_T01.CDS
   Note: Evidence and GPR from Uniprot or BRENDA
2. S-adenosyl-L-homocysteine hydrolase, EC 3.13.2.1
   H2O, water + Adenosylhomocysteine => Homocysteine + Adenosine  (chloroplast)
   Genes: Potri.001G320500 or Potri.017G059400
   Note: Evidence and GPR from Uniprot or BRENDA

MetaCyc:S-adenosyl-L-methionine biosynthesis
1. ATP:L-methionine S-adenosyltransferase, EC 2.5.1.6
   H2O, water + Adenosine 5-triphosphate + L-Methionine => Orthophosphate + Diphosphate, Pyrophosphate + S-Adenosylmethionine  (chloroplast)
   Genes: GRMZM2G120302_T02.CDS or GRMZM2G120302_T01.CDS
   Note: Evidence and GPR from Uniprot or BRENDA

MetaCyc:ethene biosynthesis I (plants)
1. ATP:L-methionine S-adenosyltransferase, EC 2.5.1.6
   H2O, water + Adenosine 5-triphosphate + L-Methionine => Orthophosphate + Diphosphate, Pyrophosphate + S-Adenosylmethionine  (chloroplast)
   Genes: GRMZM2G120302_T02.CDS or GRMZM2G120302_T01.CDS
   Note: Evidence and GPR from Uniprot or BRENDA

MetaCyc:adenine and adenosine salvage VI
1. ATP:adenosine 5'-phosphotransferase, EC 2.7.1.20
   Adenosine 5-triphosphate + Adenosine => Adenosine 5-diphosphate + Adenosine 5-monophosphate + H+, proton  (chloroplast)
   Genes: GRMZM2G144245_T01.CDS or GRMZM2G051842_T01.CDS or GRMZM2G171400_T01.CDS or GRMZM2G473104_T01.CDS or GRMZM2G072091_T01.CDS or GRMZM2G121128_T01.CDS or GRMZM2G051842_T02.CDS
   Note: Evidence and GPR from Uniprot or BRENDA

MetaCyc:UTP and CTP dephosphorylation I
1. cytidine-5'-monophosphate phosphohydrolase, EC 3.1.3.5, 3.1.3.91
   H2O, water + Cytidine 5-monophosphate => Orthophosphate + Cytidine  (chloroplast)
   Genes: GRMZM2G044819_T01.CDS or GRMZM2G044819_T02.CDS or GRMZM2G044819_T03.CDS
   Note: Evidence and GPR from Uniprot or BRENDA
2. uridine 5'-monophosphate phosphohydrolase, EC 3.1.3.5
   H2O, water + Uridine 5-phosphate => Orthophosphate + Uridine  (chloroplast)
   Genes: GRMZM2G044819_T01.CDS or GRMZM2G044819_T02.CDS or GRMZM2G044819_T03.CDS
   Note: Evidence and GPR from Uniprot or BRENDA

MetaCyc:L-ornithine biosynthesis II
1. L-ornithine:2-oxo-acid aminotransferase, EC 2.6.1.13
   alpha-Ketoglutarate, 2-Oxoglutarate + L-Ornithine + H+, proton <=> Glutamate + L-glutamic  (chloroplast)
   Genes: GRMZM2G119583_T02.CDS or GRMZM2G119583_T01.CDS or GRMZM2G005973_T01.CDS
   Note: Evidence and GPR from Uniprot or BRENDA

MetaCyc:adenosine nucleotides degradation I
1. AMP aminohydrolase, EC 3.5.4.17, 3.5.4.6
   H2O, water + Adenosine 5-monophosphate + H+, proton => Ammonia + Inosine 5-Monophosphate  (chloroplast)
   Genes: Potri.006G102000 or Potri.016G119300 or Potri.010G034800
   Note: Evidence and GPR from Uniprot or BRENDA
2. IMP:NAD+ oxidoreductase, EC 1.1.1.205
   H2O, water + Nicotinamide adenine dinucleotide + H+, proton + Inosine 5-Monophosphate <=> Nicotinamide adenine dinucleotide - reduced + Xanthosine 5'-phosphate  (chloroplast)
   Genes: GRMZM2G035042_T01.CDS
   Note: Evidence and GPR from Uniprot or BRENDA

MetaCyc:guanosine nucleotides degradation I
1. guanosine 5'-monophosphate phosphohydrolase, EC 3.1.3.5
   H2O, water + GMP => Orthophosphate + 2 H+, proton + Guanosine  (chloroplast)
   Genes: GRMZM2G044819_T01.CDS or GRMZM2G044819_T02.CDS or GRMZM2G044819_T03.CDS
   Note: Evidence and GPR from Uniprot or BRENDA

MetaCyc:guanosine nucleotides degradation II
1. guanosine 5'-monophosphate phosphohydrolase, EC 3.1.3.5
   H2O, water + GMP => Orthophosphate + 2 H+, proton + Guanosine  (chloroplast)
   Genes: GRMZM2G044819_T01.CDS or GRMZM2G044819_T02.CDS or GRMZM2G044819_T03.CDS
   Note: Evidence and GPR from Uniprot or BRENDA

MetaCyc:hexaprenyl diphosphate biosynthesis
1. (2E,6E)-farnesyl-diphosphate:isopentenyl-diphosphate farnesyltranstransferase (adding 3 isopentenyl units), EC 2.5.1.83
   3 H+, proton + 3 [PR0101] Isopentenyl_diphosphate + [PR010301] trans_trans-Farnesyl_diphosphate => 3 Diphosphate, Pyrophosphate + all-trans-Hexaprenyl diphosphate  (chloroplast)
   Genes: GRMZM2G112728_T05.CDS or GRMZM2G163809_T05.CDS or GRMZM2G112728_T03.CDS or GRMZM2G115077_T01.CDS or GRMZM2G112728_T01.CDS or GRMZM2G163809_T03.CDS or GRMZM2G163809_T06.CDS or GRMZM2G112728_T06.CDS or GRMZM2G112728_T04.CDS or GRMZM2G163809_T04.CDS or GRMZM2G112728_T02.CDS or GRMZM2G163809_T01.CDS or GRMZM2G163809_T02.CDS
   Note: Evidence and GPR from Uniprot or BRENDA

MetaCyc:heptaprenyl diphosphate biosynthesis
1. (2E,6E)-farnesyl-diphosphate:isopentenyl-diphosphate farnesyltranstransferase (adding 4 isopentenyl units), EC 2.5.1.30
   3 H+, proton + 4 [PR0101] Isopentenyl_diphosphate + [PR010301] trans_trans-Farnesyl_diphosphate => 4 Diphosphate, Pyrophosphate + all-trans-Heptaprenyl diphosphate  (chloroplast)
   Genes: GRMZM2G112728_T05.CDS or GRMZM2G163809_T05.CDS or GRMZM2G112728_T03.CDS or GRMZM2G115077_T01.CDS or GRMZM2G112728_T01.CDS or GRMZM2G163809_T03.CDS or GRMZM2G163809_T06.CDS or GRMZM2G112728_T06.CDS or GRMZM2G112728_T04.CDS or GRMZM2G163809_T04.CDS or GRMZM2G112728_T02.CDS or GRMZM2G163809_T01.CDS or GRMZM2G163809_T02.CDS
   Note: Evidence and GPR from Uniprot or BRENDA

MetaCyc:plastoquinol-9 biosynthesis I
1. 4-hydroxyphenylpyruvate:oxygen oxidoreductase (hydroxylating,decarboxylating); 1.13.11.27
   O2, oxygen + 3-(4-Hydroxyphenyl)pyruvate => CO2, carbon dioxide + Homogentisate  (chloroplast)
   Genes: PDS1 [AT1G06570]

MetaCyc:octaprenyl diphosphate biosynthesis
1. (2E,6E)-farnesyl-diphosphate:isopentenyl-diphosphate farnesyltranstransferase (adding 5 isopentenyl units), EC 2.5.1.90
   3 H+, proton + 5 [PR0101] Isopentenyl_diphosphate + [PR010301] trans_trans-Farnesyl_diphosphate => 5 Diphosphate, Pyrophosphate + all-trans-Octaprenyl diphosphate  (chloroplast)
   Genes: GRMZM2G112728_T05.CDS or GRMZM2G163809_T05.CDS or GRMZM2G112728_T03.CDS or GRMZM2G115077_T01.CDS or GRMZM2G112728_T01.CDS or GRMZM2G163809_T03.CDS or GRMZM2G163809_T06.CDS or GRMZM2G112728_T06.CDS or GRMZM2G112728_T04.CDS or GRMZM2G163809_T04.CDS or GRMZM2G112728_T02.CDS or GRMZM2G163809_T01.CDS or GRMZM2G163809_T02.CDS
   Note: Evidence and GPR from Uniprot or BRENDA

MetaCyc:pyrimidine deoxyribonucleotides dephosphorylation
1. dUTP nucleotidohydrolase, EC 3.6.1.23
   H2O, water + H+, proton + dUTP => Diphosphate, Pyrophosphate + dUMP  (chloroplast)
   Genes: unknown gene
   Note: Evidence and GPR from Uniprot or BRENDA

MetaCyc:pyrimidine ribonucleosides salvage II
1. cytidine aminohydrolase, EC 3.5.4.5
   H2O, water + H+, proton + Cytidine => Ammonia + Uridine  (chloroplast)
   Genes: Potri.006G150600 or Potri.018G066400
   Note: Evidence and GPR from Uniprot or BRENDA

MetaCyc:urea degradation II
1. urea amidohydrolase, EC 3.5.1.5
   H2O, water + 2 H+, proton + Urea => CO2, carbon dioxide + 2 Ammonia  (chloroplast)
   Genes: Potri.008G177900
   Note: Evidence and GPR from Uniprot or BRENDA

MetaCyc:pseudouridine degradation
1. ATP:pseudouridine 5'-phosphotransferase, EC 2.7.1.83
   Adenosine 5-triphosphate + H+, proton + Pseudouridine => Adenosine 5-diphosphate + Pseudouridine 5'-phosphate  (chloroplast)
   Genes: Potri.004G151600 or Potri.004G152100
   Note: Evidence and GPR from Uniprot or BRENDA
2. uracil hydro-lyase (adding D-ribose 5-phosphate;pseudouridine-5'-phosphate-forming), EC 4.2.1.70
   2 H+, proton + Uracil + D-Ribose 5-phosphate <=> H2O, water + Pseudouridine 5'-phosphate  (chloroplast)
   Genes: Potri.013G154200 or Potri.009G048600 or Potri.002G014366 or Potri.005G199300 or Potri.002G014432 or Potri.005G247000 or Potri.001G254001
   Note: Evidence and GPR from Uniprot or BRENDA

MetaCyc:GDP-L-fucose biosynthesis I (from GDP-D-mannose)
1. GDP-alpha-D-mannose 4,6-hydro-lyase (GDP-4-dehydro-alpha-D-rhamnose-forming);, EC 4.2.1.47
   GDP-mannose => H2O, water + GDP-4-dehydro-6-deoxy-D-mannose  (chloroplast)
   Genes: Potri.005G116200 or Potri.007G013900 or GMD1 [At5g66280]
   Note: Evidence and GPR from Uniprot or BRENDA

MetaCyc:L-asparagine degradation I
1. L-asparagine amidohydrolase, EC 3.5.1.1, 3.5.1.38, 3.5.5.4
   H2O, water + L-Asparagine => Ammonia + Aspartate  (chloroplast)
   Genes: Potri.004G199600 or Potri.006G207700 or Potri.009G161001 or Potri.016G074200 or Potri.002G122900 or Potri.014G080600 or Potri.012G063400 or Potri.014G022900
   Note: Evidence and GPR from Uniprot or BRENDA

MetaCyc:guanine and guanosine salvage III
1. ATP:guanosine 5'-phosphotransferase, EC 2.7.1.73
   Adenosine 5-triphosphate + H+, proton + Guanosine => Adenosine 5-diphosphate + GMP  (chloroplast)
   Note: Evidence and GPR from Uniprot or BRENDA

MetaCyc:4-aminobutanoate degradation I
1. succinate-semialdehyde:NAD+ oxidoreductase, EC 1.2.1.16, 1.2.1.24
   H2O, water + Nicotinamide adenine dinucleotide + Succinate semialdehyde => Nicotinamide adenine dinucleotide - reduced + H+, proton + Succinate  (chloroplast)
   Genes: Potri.016G102000 or Potri.010G174000 or Potri.008G081900
   Note: Evidence and GPR from Uniprot or BRENDA
2. 4-aminobutanoate:2-oxoglutarate aminotransferase, EC 2.6.1.19
   alpha-Ketoglutarate, 2-Oxoglutarate + H+, proton + 4-Aminobutanoate <=> Glutamate + Succinate semialdehyde  (chloroplast)
   Genes: Potri.016G018500 or Potri.006G020900
   Note: Evidence and GPR from Uniprot or BRENDA

MetaCyc:4-aminobutanoate degradation IV
1. succinate-semialdehyde:NAD+ oxidoreductase, EC 1.2.1.16, 1.2.1.24
   H2O, water + Nicotinamide adenine dinucleotide + Succinate semialdehyde => Nicotinamide adenine dinucleotide - reduced + H+, proton + Succinate  (chloroplast)
   Genes: Potri.016G102000 or Potri.010G174000 or Potri.008G081900
   Note: Evidence and GPR from Uniprot or BRENDA

Tyrosine metabolism
1. succinate-semialdehyde:NAD+ oxidoreductase, EC 1.2.1.16, 1.2.1.24
   H2O, water + Nicotinamide adenine dinucleotide + Succinate semialdehyde => Nicotinamide adenine dinucleotide - reduced + H+, proton + Succinate  (chloroplast)
   Genes: Potri.016G102000 or Potri.010G174000 or Potri.008G081900
   Note: Evidence and GPR from Uniprot or BRENDA

MetaCyc:cyanide degradation
1. L-cysteine hydrogen-sulfide-lyase (adding HCN), EC 4.4.1.9
   Cysteine + Hydrogen cyanide <=> H+, proton + Hydrosulfide + 3-Cyano-L-alanine  (chloroplast)
   Genes: Potri.002G160800 or Potri.014G086300
   Note: Evidence and GPR from Uniprot or BRENDA

MetaCyc:cyanide detoxification I
1. L-cysteine hydrogen-sulfide-lyase (adding HCN), EC 4.4.1.9
   Cysteine + Hydrogen cyanide <=> H+, proton + Hydrosulfide + 3-Cyano-L-alanine  (chloroplast)
   Genes: Potri.002G160800 or Potri.014G086300
   Note: Evidence and GPR from Uniprot or BRENDA
2. L-asparagine hydro-lyase (3-cyanoalanine-forming), EC 3.5.5.4, 4.2.1.65
   H2O, water + 3-Cyano-L-alanine => L-Asparagine  (chloroplast)
   Genes: Potri.004G199600 or Potri.006G207700 or Potri.009G161001 or Potri.016G074200
   Note: Evidence and GPR from Uniprot or BRENDA

MetaCyc:D-mannose degradation I
1. D-mannose-6-phosphate aldose-ketose-isomerase, EC 5.3.1.8
   2 H+, proton + D-Mannose 6-phosphate <=> D-Fructose 6-phosphate  (chloroplast)
   Genes: Potri.004G099100 or Potri.017G115500
   Note: Evidence and GPR from Uniprot or BRENDA

MetaCyc:mannitol biosynthesis
1. D-mannose-6-phosphate aldose-ketose-isomerase, EC 5.3.1.8
   2 H+, proton + D-Mannose 6-phosphate <=> D-Fructose 6-phosphate  (chloroplast)
   Genes: Potri.004G099100 or Potri.017G115500
   Note: Evidence and GPR from Uniprot or BRENDA

MetaCyc:mannitol degradation II
1. D-mannose-6-phosphate aldose-ketose-isomerase, EC 5.3.1.8
   2 H+, proton + D-Mannose 6-phosphate <=> D-Fructose 6-phosphate  (chloroplast)
   Genes: Potri.004G099100 or Potri.017G115500
   Note: Evidence and GPR from Uniprot or BRENDA

MetaCyc:glycerol degradation I
1. ATP:glycerol 3-phosphotransferase, EC 2.7.1.30
   Adenosine 5-triphosphate + Glycerol <=> Adenosine 5-diphosphate + H+, proton + sn-Glycerol 3-phosphate  (chloroplast)
   Genes: Potri.009G122300 or Potri.003G030900
   Note: Evidence and GPR from Uniprot or BRENDA

MetaCyc:L-serine biosynthesis II
1. L-serine:pyruvate aminotransferase, EC 2.6.1.51
   Pyruvate + Serine + H+, proton <=> L-Alanine + Hydroxypyruvate  (chloroplast)
   Genes: Potri.001G253300 or Potri.009G047700
   Note: Evidence and GPR from Uniprot or BRENDA

MetaCyc:glycine biosynthesis
1. L-threonine acetaldehyde-lyase (glycine-forming), EC 4.1.2.48, 4.1.2.5
   L-Threonine <=> Glycine + Acetaldehyde  (chloroplast)
   Genes: Potri.013G046400 or Potri.019G018500
   Note: Evidence and GPR from Uniprot or BRENDA